L_lactis_NZ9000 (DriesClose/Validation-PaRMMoSaHN): 8-amino-7-oxononanoate biosynthesis IV
Organism: an organism or community that the file does not name
28 reactions and 4 genes.

1. 6-Carboxyhexanoyl-CoA:L-alanine C-carboxyhexanoyltransferase (decarboxylating), EC 2.3.1.47
   H+ + L-Alanine + Pimeloyl-CoA → CO2 + CoA + 8-Amino-7-oxononanoate  (cytosol)
   KEGG R03210; MetaNetX MNXR95854

2. Dodecanoyl-[acyl-carrier protein]:malonyl-CoA C-acyltransferase(decarboxylating, oxoacyl- and enoyl-reducing), EC 1.3.1.9
   H+ + NADH + (2E)-Dodecenoyl-[acp] → NAD + Dodecanoyl-ACP  (cytosol)
   Genes: KDHFCO_02875 or KDHFCO_09475
   KEGG R04724; MetaNetX MNXR109080

3. (3R)-3-Hydroxybutanoyl-[acyl-carrier-protein] hydro-lyase, EC 4.2.1.59, 4.2.1.58, 4.2.1.60, 4.2.1.61
   (R)-3-Hydroxybutanoyl-[acyl-carrier protein] → H2O + But-2-enoyl-[acyl-carrier protein]  (cytosol)
   Genes: KDHFCO_02870 or KDHFCO_09235
   KEGG R04428; MetaNetX MNXR94886

4. Butyryl-[acyl-carrier protein]:malonyl-CoA C-acyltransferase(decarboxylating, oxoacyl- and enoyl-reducing), EC 1.3.1.9
   H+ + NADH + But-2-enoyl-[acyl-carrier protein] → NAD + Butyryl-ACP  (cytosol)
   Genes: KDHFCO_02875 or KDHFCO_09475
   KEGG R04429; MetaNetX MNXR108883

5. 3-hydroxyacyl-[acyl-carrier-protein] dehydratase (n-C4:0), EC 4.2.1.59, 4.2.1.58, 4.2.1.60, 4.2.1.61
   (R)-3-Hydroxyacyl-[acyl-carrier protein] ⇌ H2O + But-2-enoyl-[acyl-carrier protein]  (cytosol)
   Genes: KDHFCO_02870 or KDHFCO_09235

6. (3R)-3-Hydroxybutanoyl-[acyl-carrier-protein] hydro-lyase, EC 4.2.1.59, 4.2.1.58, 4.2.1.60, 4.2.1.61
   D-3-Hydroxyhexanoyl-[acp] ⇌ H2O + (2E)-Hexenoyl-[acp]  (cytosol)
   Genes: KDHFCO_02870 or KDHFCO_09235 or KDHFCO_09475
   KEGG R04954; MetaNetX MNXR94887

7. Hexanoyl-[acyl-carrier protein]:malonyl-CoA C-acyltransferase(decarboxylating, oxoacyl- and enoyl-reducing), EC 1.3.1.9
   H+ + NADH + (2E)-Hexenoyl-[acp] → NAD + Hexanoyl-ACP  (cytosol)
   Genes: KDHFCO_02875 or KDHFCO_09475
   KEGG R04955; MetaNetX MNXR109246

8. (3R)-3-Hydroxypalmitoyl-[acyl-carrier-protein] hydro-lyase, EC 4.2.1.59, 4.2.1.58, 4.2.1.60, 4.2.1.61
   R-3-hydroxypalmitoyl-acyl-carrierprotein- ⇌ H2O + (2E)-Hexadecenoyl-[acp]  (cytosol)
   Genes: KDHFCO_02870 or KDHFCO_09235 or KDHFCO_09475
   KEGG R04544; MetaNetX MNXR94881

9. Hexadecanoyl-[acyl-carrier protein]:malonyl-CoA C-acyltransferase(decarboxylating, oxoacyl- and enoyl-reducing), EC 1.3.1.9
   H+ + NADH + (2E)-Hexadecenoyl-[acp] → NAD + hexadecanoyl-acp  (cytosol)
   Genes: KDHFCO_02875 or KDHFCO_09475
   KEGG R04969; MetaNetX MNXR109258

10. trans hexadecenoyl-[acp] reductase, EC 1.3.1.9
   H+ + NADH + (2E)-Hexadecenoyl-[acp] → NAD + Palmitoyl-ACP  (cytosol)
   Genes: KDHFCO_02875

11. (3R)-3-Hydroxybutanoyl-[acyl-carrier-protein] hydro-lyase, EC 4.2.1.59, 4.2.1.58, 4.2.1.60, 4.2.1.61
   (R)-3-Hydroxydecanoyl-[acyl-carrier protein] ⇌ H2O + (2E)-Decenoyl-[acp]  (cytosol)
   Genes: KDHFCO_02870 or KDHFCO_09235 or KDHFCO_09475
   KEGG R04535; MetaNetX MNXR94876

12. Decanoyl-[acyl-carrier protein]:malonyl-CoA C-acyltransferase(decarboxylating, oxoacyl- and enoyl-reducing), EC 1.3.1.9
   H+ + NADH + (2E)-Decenoyl-[acp] → NAD + Decanoyl-ACP  (cytosol)
   Genes: KDHFCO_02875 or KDHFCO_09475
   KEGG R04961; MetaNetX MNXR109252

13. (3R)-3-Hydroxybutanoyl-[acyl-carrier-protein] hydro-lyase, EC 4.2.1.59, 4.2.1.58, 4.2.1.60, 4.2.1.61
   (R)-3-Hydroxyoctanoyl-[acyl-carrier protein] → H2O + (2E)-Octenoyl-[acp]  (cytosol)
   Genes: KDHFCO_02870 or KDHFCO_09235 or KDHFCO_09475
   KEGG R04537; MetaNetX MNXR94888

14. Octanoyl-[acyl-carrier protein]:malonyl-CoA C-acyltransferase(decarboxylating, oxoacyl- and enoyl-reducing), EC 1.3.1.9
   H+ + NADH + (2E)-Octenoyl-[acp] → NAD + Octanoyl-ACP  (cytosol)
   Genes: KDHFCO_02875 or KDHFCO_09475
   KEGG R04958; MetaNetX MNXR109249

15. (3R)-3-Hydroxypalmitoyl-[acyl-carrier-protein] hydro-lyase, EC 4.2.1.59, 4.2.1.58, 4.2.1.60, 4.2.1.61
   HMA ⇌ H2O + (2E)-Tetradecenoyl-[acp]  (cytosol)
   Genes: KDHFCO_02870 or KDHFCO_09235 or KDHFCO_09475
   KEGG R04568; MetaNetX MNXR94879

16. Tetradecanoyl-[acyl-carrier protein]:malonyl-CoA C-acyltransferase(decarboxylating, oxoacyl- and enoyl-reducing), EC 1.3.1.9
   H+ + NADH + (2E)-Tetradecenoyl-[acp] → NAD + Myristoyl-ACP  (cytosol)
   Genes: KDHFCO_02875 or KDHFCO_09475
   KEGG R04966; MetaNetX MNXR109255

17. acyl-[acyl-carrier-protein]:NAD+ oxidoreductase, EC 1.3.1.9
   H+ + NADH + trans-2,3-Dehydroacyl-[acyl-carrier protein] → NAD + Acyl-[acyl-carrier protein]  (cytosol)
   Genes: KDHFCO_02875
   KEGG R01403; MetaNetX MNXR106970

18. (3R)-3-Hydroxypalmitoyl-[acyl-carrier protein] hydro-lyase, EC 4.2.1.59, 4.2.1.58, 4.2.1.60, 4.2.1.61
   R-3-hydroxypalmitoyl-acyl-carrierprotein- ⇌ H2O + 2-Hexadecenoyl-[acyl-carrier protein]  (cytosol)
   Genes: KDHFCO_02870 or KDHFCO_09235

19. rxn07579, EC 1.3.1.9
   H+ + NADH + (2E)-Octadecenoyl-[acp] → NAD + Stearoyl-[acyl-carrier protein]  (cytosol)
   Genes: KDHFCO_02875
   KEGG R07765; MetaNetX MNXR111353

20. 3-hydroxyacyl-[acyl-carrier-protein] dehydratase (n-C12:1), EC 4.2.1.59, 4.2.1.58, 4.2.1.60, 4.2.1.61
   (R)-3-hydroxy-cis-dodec-5-enoyl-[acyl-carrier protein] → H2O + trans-3-cis-5-dodecenoyl-[acyl-carrier protein]  (cytosol)
   Genes: KDHFCO_02870 or KDHFCO_09235

21. enoyl-[acyl-carrier-protein] reductase (NADH) (n-C12:1), EC 1.3.1.9
   H+ + NADH + trans-3-cis-5-dodecenoyl-[acyl-carrier protein] ⇌ NAD + cis-dodec-5-enoyl-[acyl-carrier protein]  (cytosol)
   Genes: KDHFCO_02875

22. 3-hydroxyacyl-[acyl-carrier-protein] dehydratase (n-C14:1), EC 4.2.1.59, 4.2.1.58, 4.2.1.60, 4.2.1.61
   (R)-3-hydroxy-cis-myristol-7-eoyl-[acyl-carrier protein] → H2O + trans-3-cis-7-myristoleoyl-[acyl-carrier protein]  (cytosol)
   Genes: KDHFCO_02870 or KDHFCO_09235

23. enoyl-[acyl-carrier-protein] reductase (NADH) (n-C14:1), EC 1.3.1.9
   H+ + NADH + trans-3-cis-7-myristoleoyl-[acyl-carrier protein] ⇌ NAD + Tetradecenoyl-ACP  (cytosol)
   Genes: KDHFCO_02875

24. 3-hydroxyacyl-[acyl-carrier-protein] dehydratase (n-C16:1), EC 4.2.1.59, 4.2.1.58, 4.2.1.60, 4.2.1.61
   (R)-3-hydroxy-cis-palm-9-eoyl-[acyl-carrier protein] → H2O + trans-3-cis-9-palmitoleoyl-[acyl-carrier protein]  (cytosol)
   Genes: KDHFCO_02870 or KDHFCO_09235

25. enoyl-[acyl-carrier-protein] reductase (NADH) (n-C16:1), EC 1.3.1.9
   H+ + NADH + trans-3-cis-9-palmitoleoyl-[acyl-carrier protein] ⇌ NAD + Hexadecenoyl-ACP  (cytosol)
   Genes: KDHFCO_02875

26. 3-hydroxyacyl-[acyl-carrier-protein] dehydratase (n-C18:0), EC 4.2.1.59, 4.2.1.58, 4.2.1.60, 4.2.1.61
   R-3-Hydroxyoctadecanoyl-acyl-carrierprotein- → H2O + trans-octadec-2-enoyl-[acyl-carrier protein]  (cytosol)
   Genes: KDHFCO_02870 or KDHFCO_09235
   KEGG R07764; MetaNetX MNXR94883

27. 3-hydroxyacyl-[acyl-carrier-protein] dehydratase (n-C18:1), EC 4.2.1.59, 4.2.1.58, 4.2.1.60, 4.2.1.61
   (R)-3-hydroxy-cis-vacc-11-enoyl-[acyl-carrier protein] → H2O + trans-3-cis-11-vacceoyl-[acyl-carrier protein]  (cytosol)
   Genes: KDHFCO_02870 or KDHFCO_09235

28. enoyl-[acyl-carrier-protein] reductase (NADH) (n-C18:1), EC 1.3.1.9
   H+ + NADH + trans-3-cis-11-vacceoyl-[acyl-carrier protein] ⇌ NAD + Octadecenoyl-ACP  (cytosol)
   Genes: KDHFCO_02875

Genes: KDHFCO_02875, KDHFCO_09475, KDHFCO_02870, KDHFCO_09235